Thiamine metabolism in an organism or community that the file does not name
Subsystem of Bacteroidota (hariszaf/metabolic_toy_model), a genome-scale metabolic model of an organism or community that the file does not name. It holds 9 reactions and 7 genes.
The model file names no subsystems; reactions are grouped by the subsystem or pathway that their identifiers have in BiGG, VMH, KEGG or MetaCyc, so a group may be only a fragment of its pathway.

1. ATP:4-amino-5-hydroxymethyl-2-methylpyrimidine 5-phosphotransferase (rxn02484_c0), EC 2.7.1.49
   ATP + Toxopyrimidine → ADP + H+ + 4-Amino-5-phosphomethyl-2-methylpyrimidine  (cytosol)
   Genes: ENSB:G6G_XZ6xRFHL6He

2. ATP:4-amino-2-methyl-5-phosphomethylpyrimidine phosphotransferase (rxn03108_c0), EC 2.7.4.7
   ATP + H+ + 4-Amino-5-phosphomethyl-2-methylpyrimidine → ADP + 4-Amino-2-methyl-5-diphosphomethylpyrimidine  (cytosol)
   Genes: ENSB:G6G_XZ6xRFHL6He

3. 2-methyl-4-amino-5-hydroxymethylpyrimidine-diphosphate:4-methyl-5-(2-phosphoethyl)-thiazole 2-methyl-4-aminopyridine-5-methenyltransferase (rxn02305_c0), EC 2.5.1.3
   4-Methyl-5--2-phosphoethyl-thiazole + 4-Amino-2-methyl-5-diphosphomethylpyrimidine → PPi + Thiamine phosphate  (cytosol)
   Genes: ENSB:mWguH7s2cBxPxDg

4. ATP:thiamin-phosphate phosphotransferase (rxn00438_c0), EC 2.7.4.16
   ATP + H+ + Thiamine phosphate → ADP + TPP  (cytosol)
   Genes: ENSB:OvHTykrgniJLNdJ

5. thiamine-phosphate diphosphorylase (rxn23042_c0), EC 2.5.1.3
   2 H+ + 4-Amino-2-methyl-5-diphosphomethylpyrimidine + 2-(2-Carboxy-4-methylthiazol-5-yl)ethyl phosphate → CO2 + PPi + Thiamine phosphate  (cytosol)
   Genes: ENSB:mWguH7s2cBxPxDg

6. thiC (gene name) (rxn20643_c0), EC 4.1.99.17
   S-Adenosyl-L-methionine + AIR ⇌ Formate + L-Methionine + H+ + CO + 4-Amino-5-phosphomethyl-2-methylpyrimidine + 5'-Deoxyadenosine  (cytosol)
   Genes: ENSB:kQH6X4oRTw6KuhX

7. ATP:thiamine diphosphotransferase (rxn00440_c0), EC 2.7.6.2
   ATP + Thiamin → AMP + TPP + H+  (cytosol)
   Genes: ENSB:CA7KkoJ6rdGHNkm

8. 1-Deoxy-D-xylulose-5-phosphate pyruvate-lyase (carboxylating) (rxn03909_c0), EC 2.2.1.7
   Pyruvate + H+ + Glyceraldehyde3-phosphate → CO2 + 1-deoxy-D-xylulose5-phosphate  (cytosol)
   Genes: ENSB:gvdCuW2HMtGkv_6

9. 2-(2-carboxy-4-methylthiazol-5-yl)ethyl phosphate isomerase (rxn16823_c0), EC 5.3.99.10
   (2R,5Z)-4-methyl-5-[2-(phosphonatooxy)ethylidene]-2,5-dihydro-1,3-thiazole-2-carboxylate → 2-(2-Carboxy-4-methylthiazol-5-yl)ethyl phosphate  (cytosol)
   Genes: ENSB:QbCJDPOY5hJjzlV

Genes: ENSB:mWguH7s2cBxPxDg, ENSB:G6G_XZ6xRFHL6He, ENSB:CA7KkoJ6rdGHNkm, ENSB:gvdCuW2HMtGkv_6, ENSB:OvHTykrgniJLNdJ, ENSB:QbCJDPOY5hJjzlV, ENSB:kQH6X4oRTw6KuhX